Transport in Saccharomyces cerevisiae S288C (part 1 of 47)
Subsystem of modelSCE_Glucoseoxidase (edkerk/pcSecYeastSpecies), a genome-scale metabolic model of Saccharomyces cerevisiae S288C. It holds 9745 reactions and 290 genes.
The model file names no subsystems; reactions are grouped by the subsystem or pathway that their identifiers have in BiGG, VMH, KEGG or MetaCyc, so a group may be only a fragment of its pathway.

1. 1,3-beta-glucan synthase (r_0005_1)
   UDP-D-glucose [cytoplasm] -> H+ [cytoplasm] + (1->3)-beta-D-glucan [cell envelope] + UDP [cytoplasm]
   Genes: GSC2

2. (1->3)-beta-D-glucan transport (r_1543)
   (1->3)-beta-D-glucan [cell envelope] <-> (1->3)-beta-D-glucan [cytoplasm]

3. carbohydrate pseudoreaction (r_4048)
   0.748515 (1->3)-beta-D-glucan [cell envelope] + 0.250092 (1->6)-beta-D-glucan [cell envelope] + 0.138276 trehalose [cytoplasm] + 0.361415 glycogen [cytoplasm] + 0.71094 mannan [cytoplasm] -> carbohydrate [cytoplasm]

4. 1,3-beta-glucan synthase (r_0005_2)
   UDP-D-glucose [cytoplasm] -> H+ [cytoplasm] + (1->3)-beta-D-glucan [cell envelope] + UDP [cytoplasm]
   Genes: FKS3

5. 1,3-beta-glucan synthase (r_0005_3)
   UDP-D-glucose [cytoplasm] -> H+ [cytoplasm] + (1->3)-beta-D-glucan [cell envelope] + UDP [cytoplasm]
   Genes: FKS1 and ELO2

6. 1,6-beta-glucan synthase (r_0006_1)
   UDP-D-glucose [cytoplasm] -> H+ [cytoplasm] + UDP [cytoplasm] + (1->6)-beta-D-glucan [cell envelope]
   Genes: SKN1

7. 1,6-beta-glucan synthase (r_0006_2)
   UDP-D-glucose [cytoplasm] -> H+ [cytoplasm] + UDP [cytoplasm] + (1->6)-beta-D-glucan [cell envelope]
   Genes: KRE6

8. ATP synthase (r_0226_1)
   3 H+ [cytoplasm] + phosphate [mitochondrion] + ADP [mitochondrion] -> 2 H+ [mitochondrion] + H2O [mitochondrion] + ATP [mitochondrion]
   Genes: ATP8 and ATP6 and OLI1 and ATP1 and ATP3 and ATP16 and ATP5 and TIM11 and ATP17 and ATP2 and ATP7 and ATP14 and ATP18 and ATP4 and ATP15

9. ATP synthase (r_0226_2)
   3 H+ [cytoplasm] + phosphate [mitochondrion] + ADP [mitochondrion] -> 2 H+ [mitochondrion] + H2O [mitochondrion] + ATP [mitochondrion]
   Genes: ATP8 and ATP6 and OLI1 and ATP1 and ATP3 and ATP16 and ATP5 and ATP17 and ATP2 and ATP7 and ATP14 and ATP18 and ATP4 and ATP15 and ATP20

10. ATP synthase (r_0226_3)
   3 H+ [cytoplasm] + phosphate [mitochondrion] + ADP [mitochondrion] -> 2 H+ [mitochondrion] + H2O [mitochondrion] + ATP [mitochondrion]
   Genes: ATP8 and ATP6 and OLI1 and ATP1 and ATP3 and ATP16 and ATP5 and TIM11 and ATP17 and ATP2 and ATP7 and ATP14 and ATP18 and ATP4 and ATP15 and ATP12 and ATP10 and ATP11 and ATP19 and VMA9

11. ATPase, cytosolic (r_0227_1)
   H2O [cytoplasm] + ATP [cytoplasm] -> phosphate [cytoplasm] + ADP [cytoplasm] + H+ [extracellular]
   Genes: PMP1 and PMP2 and PMA1

12. ATPase, cytosolic (r_0227_2)
   H2O [cytoplasm] + ATP [cytoplasm] -> phosphate [cytoplasm] + ADP [cytoplasm] + H+ [extracellular]
   Genes: PMP1 and PMP2 and PMA2

13. ATPase, cytosolic (r_0227_3)
   H2O [cytoplasm] + ATP [cytoplasm] -> phosphate [cytoplasm] + ADP [cytoplasm] + H+ [extracellular]
   Genes: YND1

14. chitin deacetylase (r_0271_1)
   H2O [cytoplasm] + chitin [cytoplasm] -> H+ [cytoplasm] + acetate [cytoplasm] + chitosan [cell envelope]
   Genes: CDA1

15. acetate transport (r_1106_fwd)
   acetate [cytoplasm] -> acetate [extracellular]
   Genes: ADY2

16. acetate transport (r_1106_rvs)
   acetate [extracellular] -> acetate [cytoplasm]
   Genes: ADY2

17. acetate transport (r_1635)
   acetate [cytoplasm] <-> acetate [nucleus]

18. acetate transport (r_4602)
   acetate [cytoplasm] <-> acetate [endoplasmic reticulum]

19. chitin deacetylase (r_0271_2)
   H2O [cytoplasm] + chitin [cytoplasm] -> H+ [cytoplasm] + acetate [cytoplasm] + chitosan [cell envelope]
   Genes: CDA2

20. NADH dehydrogenase, cytosolic/mitochondrial (r_0770_1)
   H+ [cytoplasm] + NADH [cytoplasm] + ubiquinone-6 [mitochondrion] -> NAD [cytoplasm] + ubiquinol-6 [mitochondrion]
   Genes: NDE2

21. NADH dehydrogenase, cytosolic/mitochondrial (r_0770_2)
   H+ [cytoplasm] + NADH [cytoplasm] + ubiquinone-6 [mitochondrion] -> NAD [cytoplasm] + ubiquinol-6 [mitochondrion]
   Genes: NDE1

22. taurcholate via ABC system (r_1028)
   H2O [cytoplasm] + ATP [cytoplasm] + taurocholic acid [cytoplasm] -> H+ [cytoplasm] + phosphate [cytoplasm] + ADP [cytoplasm] + taurocholic acid [vacuole]
   Genes: YBT1

23. V-ATPase, Golgi (r_1085)
   H+ [cytoplasm] + H2O [cytoplasm] + ATP [cytoplasm] -> phosphate [cytoplasm] + ADP [cytoplasm] + 2 H+ [Golgi]
   Genes: VMA2 and VMA1 and VMA3 and VMA8 and VMA7 and VMA16 and VMA10 and VMA5 and VMA6 and STV1 and VMA4 and VMA11 and VMA13

24. V-ATPase, vacuole (r_1086)
   H+ [cytoplasm] + H2O [cytoplasm] + ATP [cytoplasm] -> phosphate [cytoplasm] + ADP [cytoplasm] + 2 H+ [vacuole]
   Genes: VMA2 and VMA1 and VMA3 and VMA8 and VMA7 and VMA16 and VMA10 and VMA5 and VMA6 and VPH1 and VMA4 and VMA11 and VMA13

25. (R)-mevalonate transport (r_1096)
   (R)-mevalonate [extracellular] <-> (R)-mevalonate [cytoplasm]

26. (R,R)-butanediol transport (r_1097)
   (R,R)-2,3-butanediol [cytoplasm] <-> (R,R)-2,3-butanediol [extracellular]

27. 2-methylbutyl transport (r_1098)
   2-methylbutyl acetate [cytoplasm] -> 2-methylbutyl acetate [extracellular]

28. 3-hexaprenyl-4,5-dihydroxybenzoate transport (r_1100)
   3-hexaprenyl-4,5-dihydroxybenzoic acid [cytoplasm] <-> 3-hexaprenyl-4,5-dihydroxybenzoic acid [mitochondrion]

29. 4-aminobutyrate transport (r_1101_1)
   H+ [extracellular] + gamma-aminobutyrate [extracellular] -> H+ [cytoplasm] + gamma-aminobutyrate [cytoplasm]
   Genes: UGA4

30. 4-aminobutyrate transport (r_1608)
   gamma-aminobutyrate [cytoplasm] <-> gamma-aminobutyrate [mitochondrion]

31. 4-aminobutyrate transport (r_1101_2)
   H+ [extracellular] + gamma-aminobutyrate [extracellular] -> H+ [cytoplasm] + gamma-aminobutyrate [cytoplasm]
   Genes: PUT4

32. 5-aminolevulinate transport (r_1102)
   H+ [extracellular] + 5-aminolevulinate [extracellular] -> H+ [cytoplasm] + 5-aminolevulinate [cytoplasm]
   Genes: UGA4

33. 5-aminolevulinate transport (r_1622)
   5-aminolevulinate [cytoplasm] <-> 5-aminolevulinate [mitochondrion]

34. 5-formyltetrahydrofolic acid transport (r_1103)
   5-formyltetrahydrofolic acid [extracellular] <-> 5-formyltetrahydrofolic acid [cytoplasm]

35. acetic ester transport (r_1107)
   ethyl acetate [cytoplasm] -> ethyl acetate [extracellular]

36. adenine transport (r_1108_1)
   H+ [extracellular] + adenine [extracellular] -> H+ [cytoplasm] + adenine [cytoplasm]
   Genes: FCY2

37. adenine transport (r_1640)
   adenine [cytoplasm] <-> adenine [mitochondrion]

38. adenine transport (r_1108_2)
   H+ [extracellular] + adenine [extracellular] -> H+ [cytoplasm] + adenine [cytoplasm]
   Genes: FCY21

39. adenine transport (r_1108_3)
   H+ [extracellular] + adenine [extracellular] -> H+ [cytoplasm] + adenine [cytoplasm]
   Genes: FCY22

40. adenine transport (r_1108_4)
   H+ [extracellular] + adenine [extracellular] -> H+ [cytoplasm] + adenine [cytoplasm]
   Genes: TPN1

41. adenosine transport (r_1109)
   H+ [extracellular] + adenosine [extracellular] -> H+ [cytoplasm] + adenosine [cytoplasm]
   Genes: FUN26

42. ADP/ATP transporter (r_1110_1_fwd)
   ATP [mitochondrion] + ADP [cytoplasm] -> ATP [cytoplasm] + ADP [mitochondrion]
   Genes: PET9

43. ADP/ATP transporter (r_1110_1_rvs)
   ATP [cytoplasm] + ADP [mitochondrion] -> ATP [mitochondrion] + ADP [cytoplasm]
   Genes: PET9

44. ADP/ATP transporter (r_1110_2_fwd)
   ATP [mitochondrion] + ADP [cytoplasm] -> ATP [cytoplasm] + ADP [mitochondrion]
   Genes: AAC3

45. ADP/ATP transporter (r_1110_2_rvs)
   ATP [cytoplasm] + ADP [mitochondrion] -> ATP [mitochondrion] + ADP [cytoplasm]
   Genes: AAC3

46. ADP/ATP transporter (r_1110_3_fwd)
   ATP [mitochondrion] + ADP [cytoplasm] -> ATP [cytoplasm] + ADP [mitochondrion]
   Genes: AAC1

47. ADP/ATP transporter (r_1110_3_rvs)
   ATP [cytoplasm] + ADP [mitochondrion] -> ATP [mitochondrion] + ADP [cytoplasm]
   Genes: AAC1

48. ADP/ATP transporter (r_1111)
   H+ [peroxisome] + ATP [cytoplasm] + ADP [peroxisome] -> H+ [cytoplasm] + ADP [cytoplasm] + ATP [peroxisome]
   Genes: ANT1

49. allantoate uniport (r_1113)
   allantoate [extracellular] -> allantoate [cytoplasm]
   Genes: DAL5

50. allantoin uniport (r_1114)
   allantoin [extracellular] -> allantoin [cytoplasm]
   Genes: DAL4

51. ammonia transport (r_1115_1_fwd)
   ammonium [extracellular] -> ammonium [cytoplasm]
   Genes: ATO3

52. ammonia transport (r_1115_1_rvs)
   ammonium [cytoplasm] -> ammonium [extracellular]
   Genes: ATO3

53. ammonia transport (r_1115_2_fwd)
   ammonium [extracellular] -> ammonium [cytoplasm]
   Genes: MEP1

54. ammonia transport (r_1115_2_rvs)
   ammonium [cytoplasm] -> ammonium [extracellular]
   Genes: MEP1

55. ammonia transport (r_1115_3_fwd)
   ammonium [extracellular] -> ammonium [cytoplasm]
   Genes: MEP2

56. ammonia transport (r_1115_3_rvs)
   ammonium [cytoplasm] -> ammonium [extracellular]
   Genes: MEP2

57. ammonia transport (r_1115_4_fwd)
   ammonium [extracellular] -> ammonium [cytoplasm]
   Genes: MEP3

58. ammonia transport (r_1115_4_rvs)
   ammonium [cytoplasm] -> ammonium [extracellular]
   Genes: MEP3

59. AMP/ATP transporter (r_1116)
   H+ [peroxisome] + ATP [cytoplasm] + AMP [peroxisome] -> H+ [cytoplasm] + AMP [cytoplasm] + ATP [peroxisome]
   Genes: ANT1

60. biotin uptake (r_1119)
   H+ [extracellular] + biotin [extracellular] -> H+ [cytoplasm] + biotin [cytoplasm]
   Genes: VHT1

61. ceramide-2' (sphinganine:n-C24:0OH) transport (r_1121)
   ceramide-2' (C24) [endoplasmic reticulum] <-> ceramide-2' (C24) [Golgi]

62. IPC synthase (PI (1-16:0, 2-16:1) ceramide-2' (C24)) (r_3444)
   ceramide-2' (C24) [Golgi] + 1-phosphatidyl-1D-myo-inositol (1-16:0, 2-16:1) [Golgi membrane] -> inositol-P-ceramide B' (C24) [Golgi] + diglyceride (1-16:0, 2-16:1) [Golgi membrane]
   Genes: KEI1 and AUR1

63. inositol-P-ceramide B' (C24) [Golgi] SLIME rxn (r_1449)
   inositol-P-ceramide B' (C24) [Golgi] -> 0.910264 inositol-P-ceramide backbone [Golgi] + 0.284483 C18:0 chain [cytoplasm] + 0.368644 C24:0 chain [cytoplasm]

64. inositol-P-ceramide transport (r_4053)
   inositol-P-ceramide backbone [Golgi] -> inositol-P-ceramide backbone [cytoplasm]

65. IPC transport (r_1853)
   inositol-P-ceramide B' (C24) [Golgi] <-> inositol-P-ceramide B' (C24) [endoplasmic reticulum]

66. diglyceride (1-16:0, 2-16:1) transport, ER membrane-Golgi membrane (r_3789)
   diglyceride (1-16:0, 2-16:1) [endoplasmic reticulum membrane] <-> diglyceride (1-16:0, 2-16:1) [Golgi membrane]

67. IPC synthase (PI (1-16:1, 2-16:1) ceramide-2' (C24)) (r_3445)
   ceramide-2' (C24) [Golgi] + 1-phosphatidyl-1D-myo-inositol (1-16:1, 2-16:1) [Golgi membrane] -> inositol-P-ceramide B' (C24) [Golgi] + diglyceride (1-16:1, 2-16:1) [Golgi membrane]
   Genes: KEI1 and AUR1

68. diglyceride (1-16:1, 2-16:1) transport, ER membrane-Golgi membrane (r_3790)
   diglyceride (1-16:1, 2-16:1) [endoplasmic reticulum membrane] <-> diglyceride (1-16:1, 2-16:1) [Golgi membrane]

69. IPC synthase (PI (1-18:0, 2-16:1) ceramide-2' (C24)) (r_3446)
   ceramide-2' (C24) [Golgi] + 1-phosphatidyl-1D-myo-inositol (1-18:0, 2-16:1) [Golgi membrane] -> inositol-P-ceramide B' (C24) [Golgi] + diglyceride (1-18:0, 2-16:1) [Golgi membrane]
   Genes: KEI1 and AUR1

70. diglyceride (1-18:0, 2-16:1) transport, ER membrane-Golgi membrane (r_3791)
   diglyceride (1-18:0, 2-16:1) [endoplasmic reticulum membrane] <-> diglyceride (1-18:0, 2-16:1) [Golgi membrane]

71. IPC synthase (PI (1-18:1, 2-16:1) ceramide-2' (C24)) (r_3447)
   ceramide-2' (C24) [Golgi] + 1-phosphatidyl-1D-myo-inositol (1-18:1, 2-16:1) [Golgi membrane] -> inositol-P-ceramide B' (C24) [Golgi] + diglyceride (1-18:1, 2-16:1) [Golgi membrane]
   Genes: KEI1 and AUR1

72. diglyceride (1-18:1, 2-16:1) transport, ER membrane-Golgi membrane (r_3792)
   diglyceride (1-18:1, 2-16:1) [endoplasmic reticulum membrane] <-> diglyceride (1-18:1, 2-16:1) [Golgi membrane]

73. IPC synthase (PI (1-16:0, 2-18:1) ceramide-2' (C24)) (r_3448)
   ceramide-2' (C24) [Golgi] + 1-phosphatidyl-1D-myo-inositol (1-16:0, 2-18:1) [Golgi membrane] -> inositol-P-ceramide B' (C24) [Golgi] + diglyceride (1-16:0, 2-18:1) [Golgi membrane]
   Genes: KEI1 and AUR1

74. diglyceride (1-16:0, 2-18:1) transport, ER membrane-Golgi membrane (r_3793)
   diglyceride (1-16:0, 2-18:1) [endoplasmic reticulum membrane] <-> diglyceride (1-16:0, 2-18:1) [Golgi membrane]

75. IPC synthase (PI (1-16:1, 2-18:1) ceramide-2' (C24)) (r_3449)
   ceramide-2' (C24) [Golgi] + 1-phosphatidyl-1D-myo-inositol (1-16:1, 2-18:1) [Golgi membrane] -> inositol-P-ceramide B' (C24) [Golgi] + diglyceride (1-16:1, 2-18:1) [Golgi membrane]
   Genes: KEI1 and AUR1

76. diglyceride (1-16:1, 2-18:1) transport, ER membrane-Golgi membrane (r_3794)
   diglyceride (1-16:1, 2-18:1) [endoplasmic reticulum membrane] <-> diglyceride (1-16:1, 2-18:1) [Golgi membrane]

77. IPC synthase (PI (1-18:0, 2-18:1) ceramide-2' (C24)) (r_3450)
   ceramide-2' (C24) [Golgi] + 1-phosphatidyl-1D-myo-inositol (1-18:0, 2-18:1) [Golgi membrane] -> inositol-P-ceramide B' (C24) [Golgi] + diglyceride (1-18:0, 2-18:1) [Golgi membrane]
   Genes: KEI1 and AUR1

78. diglyceride (1-18:0, 2-18:1) transport, ER membrane-Golgi membrane (r_3795)
   diglyceride (1-18:0, 2-18:1) [endoplasmic reticulum membrane] <-> diglyceride (1-18:0, 2-18:1) [Golgi membrane]

79. IPC synthase (PI (1-18:1, 2-18:1) ceramide-2' (C24)) (r_3451)
   ceramide-2' (C24) [Golgi] + 1-phosphatidyl-1D-myo-inositol (1-18:1, 2-18:1) [Golgi membrane] -> inositol-P-ceramide B' (C24) [Golgi] + diglyceride (1-18:1, 2-18:1) [Golgi membrane]
   Genes: KEI1 and AUR1

80. diglyceride (1-18:1, 2-18:1) transport, ER membrane-Golgi membrane (r_3796)
   diglyceride (1-18:1, 2-18:1) [endoplasmic reticulum membrane] <-> diglyceride (1-18:1, 2-18:1) [Golgi membrane]

81. ceramide-2' (C24) [Golgi] SLIME rxn (r_4070)
   ceramide-2' (C24) [Golgi] -> 0.284483 C18:0 chain [cytoplasm] + 0.368644 C24:0 chain [cytoplasm] + 0.668141 ceramide backbone [Golgi]

82. ceramide transport (r_4051)
   ceramide backbone [Golgi] -> ceramide backbone [cytoplasm]

83. ceramide-2' (sphinganine:n-C26:0OH) transport (r_1122)
   ceramide-2' (C26) [endoplasmic reticulum] <-> ceramide-2' (C26) [Golgi]

84. IPC synthase (PI (1-16:0, 2-16:1) ceramide-2' (C26)) (r_3452)
   ceramide-2' (C26) [Golgi] + 1-phosphatidyl-1D-myo-inositol (1-16:0, 2-16:1) [Golgi membrane] -> inositol-P-ceramide B' (C26) [Golgi] + diglyceride (1-16:0, 2-16:1) [Golgi membrane]
   Genes: KEI1 and AUR1

85. inositol-P-ceramide B' (C26) [Golgi] SLIME rxn (r_1450)
   inositol-P-ceramide B' (C26) [Golgi] -> 0.938317 inositol-P-ceramide backbone [Golgi] + 0.284483 C18:0 chain [cytoplasm] + 0.396698 C26:0 chain [cytoplasm]

86. IPC transport (r_1858)
   inositol-P-ceramide B' (C26) [Golgi] <-> inositol-P-ceramide B' (C26) [endoplasmic reticulum]

87. IPC synthase (PI (1-16:1, 2-16:1) ceramide-2' (C26)) (r_3453)
   ceramide-2' (C26) [Golgi] + 1-phosphatidyl-1D-myo-inositol (1-16:1, 2-16:1) [Golgi membrane] -> inositol-P-ceramide B' (C26) [Golgi] + diglyceride (1-16:1, 2-16:1) [Golgi membrane]
   Genes: KEI1 and AUR1

88. IPC synthase (PI (1-18:0, 2-16:1) ceramide-2' (C26)) (r_3454)
   ceramide-2' (C26) [Golgi] + 1-phosphatidyl-1D-myo-inositol (1-18:0, 2-16:1) [Golgi membrane] -> inositol-P-ceramide B' (C26) [Golgi] + diglyceride (1-18:0, 2-16:1) [Golgi membrane]
   Genes: KEI1 and AUR1

89. IPC synthase (PI (1-18:1, 2-16:1) ceramide-2' (C26)) (r_3455)
   ceramide-2' (C26) [Golgi] + 1-phosphatidyl-1D-myo-inositol (1-18:1, 2-16:1) [Golgi membrane] -> inositol-P-ceramide B' (C26) [Golgi] + diglyceride (1-18:1, 2-16:1) [Golgi membrane]
   Genes: KEI1 and AUR1

90. IPC synthase (PI (1-16:0, 2-18:1) ceramide-2' (C26)) (r_3456)
   ceramide-2' (C26) [Golgi] + 1-phosphatidyl-1D-myo-inositol (1-16:0, 2-18:1) [Golgi membrane] -> inositol-P-ceramide B' (C26) [Golgi] + diglyceride (1-16:0, 2-18:1) [Golgi membrane]
   Genes: KEI1 and AUR1

91. IPC synthase (PI (1-16:1, 2-18:1) ceramide-2' (C26)) (r_3457)
   ceramide-2' (C26) [Golgi] + 1-phosphatidyl-1D-myo-inositol (1-16:1, 2-18:1) [Golgi membrane] -> inositol-P-ceramide B' (C26) [Golgi] + diglyceride (1-16:1, 2-18:1) [Golgi membrane]
   Genes: KEI1 and AUR1

92. IPC synthase (PI (1-18:0, 2-18:1) ceramide-2' (C26)) (r_3458)
   ceramide-2' (C26) [Golgi] + 1-phosphatidyl-1D-myo-inositol (1-18:0, 2-18:1) [Golgi membrane] -> inositol-P-ceramide B' (C26) [Golgi] + diglyceride (1-18:0, 2-18:1) [Golgi membrane]
   Genes: KEI1 and AUR1

93. IPC synthase (PI (1-18:1, 2-18:1) ceramide-2' (C26)) (r_3459)
   ceramide-2' (C26) [Golgi] + 1-phosphatidyl-1D-myo-inositol (1-18:1, 2-18:1) [Golgi membrane] -> inositol-P-ceramide B' (C26) [Golgi] + diglyceride (1-18:1, 2-18:1) [Golgi membrane]
   Genes: KEI1 and AUR1

94. ceramide-2' (C26) [Golgi] SLIME rxn (r_4071)
   ceramide-2' (C26) [Golgi] -> 0.284483 C18:0 chain [cytoplasm] + 0.396698 C26:0 chain [cytoplasm] + 0.696195 ceramide backbone [Golgi]

95. ceramide-3 (Phytosphingosine:n-C24:0OH) transport (r_1123)
   ceramide-3 (C24) [endoplasmic reticulum] <-> ceramide-3 (C24) [Golgi]

96. IPC synthase (PI (1-16:0, 2-16:1) ceramide-3 (C24)) (r_3476)
   ceramide-3 (C24) [Golgi] + 1-phosphatidyl-1D-myo-inositol (1-16:0, 2-16:1) [Golgi membrane] -> inositol-P-ceramide C (C24) [Golgi] + diglyceride (1-16:0, 2-16:1) [Golgi membrane]
   Genes: KEI1 and AUR1

97. inositol-P-ceramide C (C24) [Golgi] SLIME rxn (r_1451)
   inositol-P-ceramide C (C24) [Golgi] -> 0.926263 inositol-P-ceramide backbone [Golgi] + 0.284483 C18:0 chain [cytoplasm] + 0.368644 C24:0 chain [cytoplasm]

98. IPC transport (r_1854)
   inositol-P-ceramide C (C24) [Golgi] <-> inositol-P-ceramide C (C24) [endoplasmic reticulum]

99. IPC synthase (PI (1-16:1, 2-16:1) ceramide-3 (C24)) (r_3477)
   ceramide-3 (C24) [Golgi] + 1-phosphatidyl-1D-myo-inositol (1-16:1, 2-16:1) [Golgi membrane] -> inositol-P-ceramide C (C24) [Golgi] + diglyceride (1-16:1, 2-16:1) [Golgi membrane]
   Genes: KEI1 and AUR1

100. IPC synthase (PI (1-18:0, 2-16:1) ceramide-3 (C24)) (r_3478)
   ceramide-3 (C24) [Golgi] + 1-phosphatidyl-1D-myo-inositol (1-18:0, 2-16:1) [Golgi membrane] -> inositol-P-ceramide C (C24) [Golgi] + diglyceride (1-18:0, 2-16:1) [Golgi membrane]
   Genes: KEI1 and AUR1

101. IPC synthase (PI (1-18:1, 2-16:1) ceramide-3 (C24)) (r_3479)
   ceramide-3 (C24) [Golgi] + 1-phosphatidyl-1D-myo-inositol (1-18:1, 2-16:1) [Golgi membrane] -> inositol-P-ceramide C (C24) [Golgi] + diglyceride (1-18:1, 2-16:1) [Golgi membrane]
   Genes: KEI1 and AUR1

102. IPC synthase (PI (1-16:0, 2-18:1) ceramide-3 (C24)) (r_3480)
   ceramide-3 (C24) [Golgi] + 1-phosphatidyl-1D-myo-inositol (1-16:0, 2-18:1) [Golgi membrane] -> inositol-P-ceramide C (C24) [Golgi] + diglyceride (1-16:0, 2-18:1) [Golgi membrane]
   Genes: KEI1 and AUR1

103. IPC synthase (PI (1-16:1, 2-18:1) ceramide-3 (C24)) (r_3481)
   ceramide-3 (C24) [Golgi] + 1-phosphatidyl-1D-myo-inositol (1-16:1, 2-18:1) [Golgi membrane] -> inositol-P-ceramide C (C24) [Golgi] + diglyceride (1-16:1, 2-18:1) [Golgi membrane]
   Genes: KEI1 and AUR1

104. IPC synthase (PI (1-18:0, 2-18:1) ceramide-3 (C24)) (r_3482)
   ceramide-3 (C24) [Golgi] + 1-phosphatidyl-1D-myo-inositol (1-18:0, 2-18:1) [Golgi membrane] -> inositol-P-ceramide C (C24) [Golgi] + diglyceride (1-18:0, 2-18:1) [Golgi membrane]
   Genes: KEI1 and AUR1

105. IPC synthase (PI (1-18:1, 2-18:1) ceramide-3 (C24)) (r_3483)
   ceramide-3 (C24) [Golgi] + 1-phosphatidyl-1D-myo-inositol (1-18:1, 2-18:1) [Golgi membrane] -> inositol-P-ceramide C (C24) [Golgi] + diglyceride (1-18:1, 2-18:1) [Golgi membrane]
   Genes: KEI1 and AUR1

106. ceramide-3 (C24) [Golgi] SLIME rxn (r_4072)
   ceramide-3 (C24) [Golgi] -> 0.284483 C18:0 chain [cytoplasm] + 0.368644 C24:0 chain [cytoplasm] + 0.684141 ceramide backbone [Golgi]

107. ceramide-3 (Phytosphingosine:n-C26:0OH) transport (r_1124)
   ceramide-3 (C26) [endoplasmic reticulum] <-> ceramide-3 (C26) [Golgi]

108. IPC synthase (PI (1-16:0, 2-16:1) ceramide-3 (C26)) (r_3484)
   ceramide-3 (C26) [Golgi] + 1-phosphatidyl-1D-myo-inositol (1-16:0, 2-16:1) [Golgi membrane] -> inositol-P-ceramide C (C26) [Golgi] + diglyceride (1-16:0, 2-16:1) [Golgi membrane]
   Genes: KEI1 and AUR1

109. inositol-P-ceramide C (C26) [Golgi] SLIME rxn (r_1452)
   inositol-P-ceramide C (C26) [Golgi] -> 0.954317 inositol-P-ceramide backbone [Golgi] + 0.284483 C18:0 chain [cytoplasm] + 0.396698 C26:0 chain [cytoplasm]

110. IPC transport (r_1859)
   inositol-P-ceramide C (C26) [Golgi] <-> inositol-P-ceramide C (C26) [endoplasmic reticulum]

111. IPC synthase (PI (1-16:1, 2-16:1) ceramide-3 (C26)) (r_3485)
   ceramide-3 (C26) [Golgi] + 1-phosphatidyl-1D-myo-inositol (1-16:1, 2-16:1) [Golgi membrane] -> inositol-P-ceramide C (C26) [Golgi] + diglyceride (1-16:1, 2-16:1) [Golgi membrane]
   Genes: KEI1 and AUR1

112. IPC synthase (PI (1-18:0, 2-16:1) ceramide-3 (C26)) (r_3486)
   ceramide-3 (C26) [Golgi] + 1-phosphatidyl-1D-myo-inositol (1-18:0, 2-16:1) [Golgi membrane] -> inositol-P-ceramide C (C26) [Golgi] + diglyceride (1-18:0, 2-16:1) [Golgi membrane]
   Genes: KEI1 and AUR1

113. IPC synthase (PI (1-18:1, 2-16:1) ceramide-3 (C26)) (r_3487)
   ceramide-3 (C26) [Golgi] + 1-phosphatidyl-1D-myo-inositol (1-18:1, 2-16:1) [Golgi membrane] -> inositol-P-ceramide C (C26) [Golgi] + diglyceride (1-18:1, 2-16:1) [Golgi membrane]
   Genes: KEI1 and AUR1

114. IPC synthase (PI (1-16:0, 2-18:1) ceramide-3 (C26)) (r_3488)
   ceramide-3 (C26) [Golgi] + 1-phosphatidyl-1D-myo-inositol (1-16:0, 2-18:1) [Golgi membrane] -> inositol-P-ceramide C (C26) [Golgi] + diglyceride (1-16:0, 2-18:1) [Golgi membrane]
   Genes: KEI1 and AUR1

115. IPC synthase (PI (1-16:1, 2-18:1) ceramide-3 (C26)) (r_3489)
   ceramide-3 (C26) [Golgi] + 1-phosphatidyl-1D-myo-inositol (1-16:1, 2-18:1) [Golgi membrane] -> inositol-P-ceramide C (C26) [Golgi] + diglyceride (1-16:1, 2-18:1) [Golgi membrane]
   Genes: KEI1 and AUR1

116. IPC synthase (PI (1-18:0, 2-18:1) ceramide-3 (C26)) (r_3490)
   ceramide-3 (C26) [Golgi] + 1-phosphatidyl-1D-myo-inositol (1-18:0, 2-18:1) [Golgi membrane] -> inositol-P-ceramide C (C26) [Golgi] + diglyceride (1-18:0, 2-18:1) [Golgi membrane]
   Genes: KEI1 and AUR1

117. IPC synthase (PI (1-18:1, 2-18:1) ceramide-3 (C26)) (r_3491)
   ceramide-3 (C26) [Golgi] + 1-phosphatidyl-1D-myo-inositol (1-18:1, 2-18:1) [Golgi membrane] -> inositol-P-ceramide C (C26) [Golgi] + diglyceride (1-18:1, 2-18:1) [Golgi membrane]
   Genes: KEI1 and AUR1

118. ceramide-3 (C26) [Golgi] SLIME rxn (r_4073)
   ceramide-3 (C26) [Golgi] -> 0.284483 C18:0 chain [cytoplasm] + 0.396698 C26:0 chain [cytoplasm] + 0.712194 ceramide backbone [Golgi]

119. coenzyme A transport (r_1129)
   CoA [cytoplasm] -> CoA [mitochondrion]
   Genes: LEU5

120. cytidine transport (r_1132)
   H+ [extracellular] + cytidine [extracellular] -> H+ [cytoplasm] + cytidine [cytoplasm]
   Genes: FUN26

121. cytosine transport (r_1133_1)
   H+ [extracellular] + cytosine [extracellular] -> H+ [cytoplasm] + cytosine [cytoplasm]
   Genes: FCY2

122. cytosine transport (r_1133_2)
   H+ [extracellular] + cytosine [extracellular] -> H+ [cytoplasm] + cytosine [cytoplasm]
   Genes: FCY21

123. cytosine transport (r_1133_3)
   H+ [extracellular] + cytosine [extracellular] -> H+ [cytoplasm] + cytosine [cytoplasm]
   Genes: FCY22

124. cytosine transport (r_1133_4)
   H+ [extracellular] + cytosine [extracellular] -> H+ [cytoplasm] + cytosine [cytoplasm]
   Genes: TPN1

125. D-fructose transport (r_1134_1)
   H+ [extracellular] + D-fructose [extracellular] -> H+ [cytoplasm] + D-fructose [cytoplasm]
   Genes: HXT15

126. Probable metabolite transport protein YBR241C (r_4168_1_fwd)
   D-fructose [cytoplasm] -> D-fructose [vacuole]
   Genes: VVS1

127. Probable metabolite transport protein YBR241C (r_4168_1_rvs)
   D-fructose [vacuole] -> D-fructose [cytoplasm]
   Genes: VVS1

128. Probable metabolite transport protein YBR241C (r_4168_2_fwd)
   D-fructose [cytoplasm] -> D-fructose [vacuole]
   Genes: VPS73

129. Probable metabolite transport protein YBR241C (r_4168_2_rvs)
   D-fructose [vacuole] -> D-fructose [cytoplasm]
   Genes: VPS73

130. D-fructose transport (r_1134_10)
   H+ [extracellular] + D-fructose [extracellular] -> H+ [cytoplasm] + D-fructose [cytoplasm]
   Genes: HXT8

131. D-fructose transport (r_1134_11)
   H+ [extracellular] + D-fructose [extracellular] -> H+ [cytoplasm] + D-fructose [cytoplasm]
   Genes: HXT9

132. D-fructose transport (r_1134_12)
   H+ [extracellular] + D-fructose [extracellular] -> H+ [cytoplasm] + D-fructose [cytoplasm]
   Genes: HXT16

133. D-fructose transport (r_1134_13)
   H+ [extracellular] + D-fructose [extracellular] -> H+ [cytoplasm] + D-fructose [cytoplasm]
   Genes: HXT2

134. D-fructose transport (r_1134_14)
   H+ [extracellular] + D-fructose [extracellular] -> H+ [cytoplasm] + D-fructose [cytoplasm]
   Genes: HXT17

135. D-fructose transport (r_1134_15)
   H+ [extracellular] + D-fructose [extracellular] -> H+ [cytoplasm] + D-fructose [cytoplasm]
   Genes: HXT11

136. D-fructose transport (r_1134_2)
   H+ [extracellular] + D-fructose [extracellular] -> H+ [cytoplasm] + D-fructose [cytoplasm]
   Genes: HXT7

137. D-fructose transport (r_1134_3)
   H+ [extracellular] + D-fructose [extracellular] -> H+ [cytoplasm] + D-fructose [cytoplasm]
   Genes: HXT6

138. D-fructose transport (r_1134_4)
   H+ [extracellular] + D-fructose [extracellular] -> H+ [cytoplasm] + D-fructose [cytoplasm]
   Genes: HXT3

139. D-fructose transport (r_1134_5)
   H+ [extracellular] + D-fructose [extracellular] -> H+ [cytoplasm] + D-fructose [cytoplasm]
   Genes: HXT13

140. D-fructose transport (r_1134_6)
   H+ [extracellular] + D-fructose [extracellular] -> H+ [cytoplasm] + D-fructose [cytoplasm]
   Genes: HXT10

141. D-fructose transport (r_1134_7)
   H+ [extracellular] + D-fructose [extracellular] -> H+ [cytoplasm] + D-fructose [cytoplasm]
   Genes: HXT4

142. D-fructose transport (r_1134_8)
   H+ [extracellular] + D-fructose [extracellular] -> H+ [cytoplasm] + D-fructose [cytoplasm]
   Genes: HXT1

143. D-fructose transport (r_1134_9)
   H+ [extracellular] + D-fructose [extracellular] -> H+ [cytoplasm] + D-fructose [cytoplasm]
   Genes: HXT5

144. D-galactose transport (r_1135_1)
   H+ [extracellular] + D-galactose [extracellular] -> H+ [cytoplasm] + D-galactose [cytoplasm]
   Genes: STL1

145. Probable metabolite transport protein YBR241C (r_4169_1_fwd)
   D-galactose [cytoplasm] -> D-galactose [vacuole]
   Genes: VVS1

146. Probable metabolite transport protein YBR241C (r_4169_1_rvs)
   D-galactose [vacuole] -> D-galactose [cytoplasm]
   Genes: VVS1

147. Probable metabolite transport protein YBR241C (r_4169_2_fwd)
   D-galactose [cytoplasm] -> D-galactose [vacuole]
   Genes: VPS73

148. Probable metabolite transport protein YBR241C (r_4169_2_rvs)
   D-galactose [vacuole] -> D-galactose [cytoplasm]
   Genes: VPS73

149. D-galactose transport (r_1135_2)
   H+ [extracellular] + D-galactose [extracellular] -> H+ [cytoplasm] + D-galactose [cytoplasm]
   Genes: HXT10

150. D-galactose transport (r_1135_3)
   H+ [extracellular] + D-galactose [extracellular] -> H+ [cytoplasm] + D-galactose [cytoplasm]
   Genes: HXT9

151. D-galactose transport (r_1135_4)
   H+ [extracellular] + D-galactose [extracellular] -> H+ [cytoplasm] + D-galactose [cytoplasm]
   Genes: GAL2

152. D-galactose transport (r_1135_5)
   H+ [extracellular] + D-galactose [extracellular] -> H+ [cytoplasm] + D-galactose [cytoplasm]
   Genes: HXT14

153. D-galactose transport (r_1135_6)
   H+ [extracellular] + D-galactose [extracellular] -> H+ [cytoplasm] + D-galactose [cytoplasm]
   Genes: HXT11

154. D-mannose transport (r_1139_1)
   H+ [extracellular] + D-mannose [extracellular] -> H+ [cytoplasm] + D-mannose [cytoplasm]
   Genes: HXT15

155. D_mannose transport (r_4694)
   D-mannose [cytoplasm] <-> D-mannose [endoplasmic reticulum]

156. D-mannose transport (r_1139_10)
   H+ [extracellular] + D-mannose [extracellular] -> H+ [cytoplasm] + D-mannose [cytoplasm]
   Genes: HXT8

157. D-mannose transport (r_1139_11)
   H+ [extracellular] + D-mannose [extracellular] -> H+ [cytoplasm] + D-mannose [cytoplasm]
   Genes: HXT9

158. D-mannose transport (r_1139_12)
   H+ [extracellular] + D-mannose [extracellular] -> H+ [cytoplasm] + D-mannose [cytoplasm]
   Genes: HXT16

159. D-mannose transport (r_1139_13)
   H+ [extracellular] + D-mannose [extracellular] -> H+ [cytoplasm] + D-mannose [cytoplasm]
   Genes: HXT2

160. D-mannose transport (r_1139_14)
   H+ [extracellular] + D-mannose [extracellular] -> H+ [cytoplasm] + D-mannose [cytoplasm]
   Genes: HXT17

161. D-mannose transport (r_1139_15)
   H+ [extracellular] + D-mannose [extracellular] -> H+ [cytoplasm] + D-mannose [cytoplasm]
   Genes: HXT11

162. D-mannose transport (r_1139_2)
   H+ [extracellular] + D-mannose [extracellular] -> H+ [cytoplasm] + D-mannose [cytoplasm]
   Genes: HXT7

163. D-mannose transport (r_1139_3)
   H+ [extracellular] + D-mannose [extracellular] -> H+ [cytoplasm] + D-mannose [cytoplasm]
   Genes: HXT6

164. D-mannose transport (r_1139_4)
   H+ [extracellular] + D-mannose [extracellular] -> H+ [cytoplasm] + D-mannose [cytoplasm]
   Genes: HXT3

165. D-mannose transport (r_1139_5)
   H+ [extracellular] + D-mannose [extracellular] -> H+ [cytoplasm] + D-mannose [cytoplasm]
   Genes: HXT13

166. D-mannose transport (r_1139_6)
   H+ [extracellular] + D-mannose [extracellular] -> H+ [cytoplasm] + D-mannose [cytoplasm]
   Genes: HXT10

167. D-mannose transport (r_1139_7)
   H+ [extracellular] + D-mannose [extracellular] -> H+ [cytoplasm] + D-mannose [cytoplasm]
   Genes: HXT4

168. D-mannose transport (r_1139_8)
   H+ [extracellular] + D-mannose [extracellular] -> H+ [cytoplasm] + D-mannose [cytoplasm]
   Genes: HXT1

169. D-mannose transport (r_1139_9)
   H+ [extracellular] + D-mannose [extracellular] -> H+ [cytoplasm] + D-mannose [cytoplasm]
   Genes: HXT5

170. fadH2 transport (r_1151)
   FADH2 [mitochondrion] -> FADH2 [cytoplasm]
   Genes: FLX1

171. folic acid transport (r_1164)
   folate [extracellular] <-> folate [cytoplasm]

172. glucose transport (r_1166_1)
   D-glucose [extracellular] -> D-glucose [cytoplasm]
   Genes: HXT15

173. glucose transport, vacuolar (r_1805_1_fwd)
   D-glucose [cytoplasm] -> D-glucose [vacuole]
   Genes: VVS1

174. glucose transport, vacuolar (r_1805_1_rvs)
   D-glucose [vacuole] -> D-glucose [cytoplasm]
   Genes: VVS1

175. glucose transport, vacuolar (r_1805_2_fwd)
   D-glucose [cytoplasm] -> D-glucose [vacuole]
   Genes: VPS73

176. glucose transport, vacuolar (r_1805_2_rvs)
   D-glucose [vacuole] -> D-glucose [cytoplasm]
   Genes: VPS73

177. D_glucose transport (r_4693)
   D-glucose [cytoplasm] <-> D-glucose [endoplasmic reticulum]

178. glucose transport (r_1166_10)
   D-glucose [extracellular] -> D-glucose [cytoplasm]
   Genes: HXT1

179. glucose transport (r_1166_11)
   D-glucose [extracellular] -> D-glucose [cytoplasm]
   Genes: HXT5

180. glucose transport (r_1166_12)
   D-glucose [extracellular] -> D-glucose [cytoplasm]
   Genes: HXT8

181. glucose transport (r_1166_13)
   D-glucose [extracellular] -> D-glucose [cytoplasm]
   Genes: HXT9

182. glucose transport (r_1166_14)
   D-glucose [extracellular] -> D-glucose [cytoplasm]
   Genes: HXT16

183. glucose transport (r_1166_15)
   D-glucose [extracellular] -> D-glucose [cytoplasm]
   Genes: MPH3

184. glucose transport (r_1166_16)
   D-glucose [extracellular] -> D-glucose [cytoplasm]
   Genes: GAL2

185. glucose transport (r_1166_17)
   D-glucose [extracellular] -> D-glucose [cytoplasm]
   Genes: HXT2

186. glucose transport (r_1166_18)
   D-glucose [extracellular] -> D-glucose [cytoplasm]
   Genes: HXT17

187. glucose transport (r_1166_19)
   D-glucose [extracellular] -> D-glucose [cytoplasm]
   Genes: HXT11

188. glucose transport (r_1166_2)
   D-glucose [extracellular] -> D-glucose [cytoplasm]
   Genes: MPH2

189. glucose transport (r_1166_20)
   D-glucose [extracellular] -> D-glucose [cytoplasm]
   Genes: CIN10

190. glucose transport (r_1166_3)
   D-glucose [extracellular] -> D-glucose [cytoplasm]
   Genes: HXT7

191. glucose transport (r_1166_4)
   D-glucose [extracellular] -> D-glucose [cytoplasm]
   Genes: HXT6

192. glucose transport (r_1166_5)
   D-glucose [extracellular] -> D-glucose [cytoplasm]
   Genes: HXT3

193. glucose transport (r_1166_6)
   D-glucose [extracellular] -> D-glucose [cytoplasm]
   Genes: STL1

194. glucose transport (r_1166_7)
   D-glucose [extracellular] -> D-glucose [cytoplasm]
   Genes: HXT13

195. glucose transport (r_1166_8)
   D-glucose [extracellular] -> D-glucose [cytoplasm]
   Genes: HXT10

196. glucose transport (r_1166_9)
   D-glucose [extracellular] -> D-glucose [cytoplasm]
   Genes: HXT4

197. glutathione transport (r_1167)
   glutathione [extracellular] -> glutathione [cytoplasm]
   Genes: OPT1

198. reduced glutathione via ABC system (r_0964)
   H2O [cytoplasm] + ATP [cytoplasm] + glutathione [cytoplasm] -> H+ [cytoplasm] + phosphate [cytoplasm] + ADP [cytoplasm] + glutathione [vacuole]
   Genes: YCF1

199. glutathione transport (r_1168_1_rvs)
   glutathione [vacuole] -> glutathione [cytoplasm]
   Genes: YCF1

200. glutathione transport (r_1168_1_fwd)
   glutathione [cytoplasm] -> glutathione [vacuole]
   Genes: YCF1

201. glutathione transport (r_1168_2_rvs)
   glutathione [vacuole] -> glutathione [cytoplasm]
   Genes: BPT1

202. glutathione transport (r_1168_2_fwd)
   glutathione [cytoplasm] -> glutathione [vacuole]
   Genes: BPT1

203. glutathione transport (r_4618)
   glutathione [cytoplasm] <-> glutathione [endoplasmic reticulum]

204. glycogen vacuolar 'transport' via autophagy (r_1174)
   glycogen [cytoplasm] -> glycogen [vacuole]

205. GTP/GDP translocase (r_1175)
   H+ [cytoplasm] + GDP [mitochondrion] + GTP [cytoplasm] -> H+ [mitochondrion] + GTP [mitochondrion] + GDP [cytoplasm]
   Genes: GGC1

206. inositol transport (r_1177_1)
   H+ [extracellular] + myo-inositol [extracellular] -> H+ [cytoplasm] + myo-inositol [cytoplasm]
   Genes: ITR1

207. myo-inositol transport, cytoplasm-ER membrane (r_3546)
   myo-inositol [cytoplasm] <-> myo-inositol [endoplasmic reticulum membrane]

208. inositol transport (r_1177_2)
   H+ [extracellular] + myo-inositol [extracellular] -> H+ [cytoplasm] + myo-inositol [cytoplasm]
   Genes: ITR2

209. iron (II) transport (r_1178_1)
   iron(2+) [extracellular] -> iron(2+) [cytoplasm]
   Genes: FET4

210. iron (II) transport (r_1179_1)
   iron(2+) [cytoplasm] -> iron(2+) [mitochondrion]
   Genes: MRS3

211. iron (II) transport (r_1179_2)
   iron(2+) [cytoplasm] -> iron(2+) [mitochondrion]
   Genes: MRS4

212. Fe(II):NADP+ oxidoreductase (r_4275_1_rvs)
   H+ [cytoplasm] + NADP(+) [cytoplasm] + 2 iron(2+) [cytoplasm] -> NADPH [cytoplasm] + 2 iron(3+) [extracellular]
   Genes: FRE8

213. Fe(II):NADP+ oxidoreductase (r_4275_1_fwd)
   NADPH [cytoplasm] + 2 iron(3+) [extracellular] -> H+ [cytoplasm] + NADP(+) [cytoplasm] + 2 iron(2+) [cytoplasm]
   Genes: FRE8

214. Fe(II):NADP+ oxidoreductase (r_4275_2_rvs)
   H+ [cytoplasm] + NADP(+) [cytoplasm] + 2 iron(2+) [cytoplasm] -> NADPH [cytoplasm] + 2 iron(3+) [extracellular]
   Genes: FRE2

215. Fe(II):NADP+ oxidoreductase (r_4275_2_fwd)
   NADPH [cytoplasm] + 2 iron(3+) [extracellular] -> H+ [cytoplasm] + NADP(+) [cytoplasm] + 2 iron(2+) [cytoplasm]
   Genes: FRE2

216. Fe(II):NADP+ oxidoreductase (r_4275_3_rvs)
   H+ [cytoplasm] + NADP(+) [cytoplasm] + 2 iron(2+) [cytoplasm] -> NADPH [cytoplasm] + 2 iron(3+) [extracellular]
   Genes: FRE1

217. Fe(II):NADP+ oxidoreductase (r_4275_3_fwd)
   NADPH [cytoplasm] + 2 iron(3+) [extracellular] -> H+ [cytoplasm] + NADP(+) [cytoplasm] + 2 iron(2+) [cytoplasm]
   Genes: FRE1

218. Fe(II):NADP+ oxidoreductase (r_4275_4_rvs)
   H+ [cytoplasm] + NADP(+) [cytoplasm] + 2 iron(2+) [cytoplasm] -> NADPH [cytoplasm] + 2 iron(3+) [extracellular]
   Genes: FRE4

219. Fe(II):NADP+ oxidoreductase (r_4275_4_fwd)
   NADPH [cytoplasm] + 2 iron(3+) [extracellular] -> H+ [cytoplasm] + NADP(+) [cytoplasm] + 2 iron(2+) [cytoplasm]
   Genes: FRE4

220. Fe(II):NADP+ oxidoreductase (r_4275_5_rvs)
   H+ [cytoplasm] + NADP(+) [cytoplasm] + 2 iron(2+) [cytoplasm] -> NADPH [cytoplasm] + 2 iron(3+) [extracellular]
   Genes: FRE7

221. Fe(II):NADP+ oxidoreductase (r_4275_5_fwd)
   NADPH [cytoplasm] + 2 iron(3+) [extracellular] -> H+ [cytoplasm] + NADP(+) [cytoplasm] + 2 iron(2+) [cytoplasm]
   Genes: FRE7

222. Fe(II):NADP+ oxidoreductase (r_4275_6_rvs)
   H+ [cytoplasm] + NADP(+) [cytoplasm] + 2 iron(2+) [cytoplasm] -> NADPH [cytoplasm] + 2 iron(3+) [extracellular]
   Genes: FRE3

223. Fe(II):NADP+ oxidoreductase (r_4275_6_fwd)
   NADPH [cytoplasm] + 2 iron(3+) [extracellular] -> H+ [cytoplasm] + NADP(+) [cytoplasm] + 2 iron(2+) [cytoplasm]
   Genes: FRE3

224. Fe(II):NADP+ oxidoreductase (r_4275_7_rvs)
   H+ [cytoplasm] + NADP(+) [cytoplasm] + 2 iron(2+) [cytoplasm] -> NADPH [cytoplasm] + 2 iron(3+) [extracellular]
   Genes: FRE5

225. Fe(II):NADP+ oxidoreductase (r_4275_7_fwd)
   NADPH [cytoplasm] + 2 iron(3+) [extracellular] -> H+ [cytoplasm] + NADP(+) [cytoplasm] + 2 iron(2+) [cytoplasm]
   Genes: FRE5

226. Fe(II):NADP+ oxidoreductase (r_4276_rvs)
   H+ [cytoplasm] + NADP(+) [cytoplasm] + 2 iron(2+) [cytoplasm] -> NADPH [cytoplasm] + 2 iron(3+) [vacuole]
   Genes: FRE6

227. Fe(II):NADP+ oxidoreductase (r_4276_fwd)
   NADPH [cytoplasm] + 2 iron(3+) [vacuole] -> H+ [cytoplasm] + NADP(+) [cytoplasm] + 2 iron(2+) [cytoplasm]
   Genes: FRE6

228. NADP(+) transport (r_1963)
   NADP(+) [cytoplasm] <-> NADP(+) [endoplasmic reticulum]

229. NADP(+) transport, cytoplasm-ER membrane (r_3530)
   NADP(+) [cytoplasm] <-> NADP(+) [endoplasmic reticulum membrane]

230. NADP(+) transport, cytoplasm-lipid particle (r_3584)
   NADP(+) [cytoplasm] <-> NADP(+) [lipid particle]

231. SAM transporting into nucleus (r_4632)
   NADP(+) [cytoplasm] -> NADP(+) [nucleus]

232. SAM transporting from nucleus (r_4633)
   NADP(+) [nucleus] -> NADP(+) [cytoplasm]

233. iron (II) transport (r_1178_2)
   iron(2+) [extracellular] -> iron(2+) [cytoplasm]
   Genes: FET3

234. isoamyl acetate transport (r_1180)
   isoamyl acetate [cytoplasm] -> isoamyl acetate [extracellular]

235. isobutyl acetate transport (r_1181)
   isobutyl acetate [cytoplasm] -> isobutyl acetate [extracellular]

236. isopentenyl diphosphate transport (r_1182)
   isopentenyl diphosphate [cytoplasm] <-> isopentenyl diphosphate [mitochondrion]

237. L-aspartate transport (r_1189)
   H+ [vacuole] + L-aspartate [vacuole] -> H+ [cytoplasm] + L-aspartate [cytoplasm]
   Genes: AVT6